Fatty acid biosynthesis in Gardnerella vaginalis ATCC 14019
Subsystem of KBase model GCF_000159155.2, a genome-scale metabolic model of Gardnerella vaginalis ATCC 14019. It holds 11 reactions and 7 genes.
The model file names no subsystems; reactions are grouped by the subsystem or pathway that their identifiers have in BiGG, VMH, KEGG or MetaCyc, so a group may be only a fragment of its pathway.

reaction | equation | compartment | EC | gene rule | PMID
biotin-carboxyl-carrier-protein:carbon-dioxide ligase (ADP-forming) | ATP + H2CO3 + Holo-[carboxylase] <-> ADP + Phosphate + H+ + Carboxybiotin-carboxyl-carrier protein | cytosol | 6.3.4.14 | HMPREF0421_20364 and HMPREF0421_21230 | -
(3R)-3-Hydroxypalmitoyl-[acyl-carrier-protein]:NADP+ oxidoreductase | NADP + R-3-hydroxypalmitoyl-acyl-carrierprotein- <-> NADPH + 3-oxohexadecanoyl-acp | cytosol | 1.1.1.100, 2.3.1.85, 2.3.1.86 | HMPREF0421_21015 and HMPREF0421_21016 | -
(3R)-3-Hydroxydodecanoyl-[acyl-carrier-protein]:NADP+ oxidoreductase | NADP + D-3-Hydroxydodecanoyl-[acp] <-> NADPH + 3-oxododecanoyl-acp | cytosol | 1.1.1.100, 2.3.1.85, 2.3.1.86 | HMPREF0421_21015 and HMPREF0421_21016 | -
(3R)-3-Hydroxydecanoyl-[acyl-carrier-protein]:NADP+ oxidoreductase | NADP + (R)-3-Hydroxydecanoyl-[acyl-carrier protein] <-> NADPH + H+ + 3-oxodecanoyl-acp | cytosol | 1.1.1.100, 2.3.1.85, 2.3.1.86 | HMPREF0421_21015 and HMPREF0421_21016 | -
(3R)-3-Hydroxyhexanoyl-[acyl-carrier-protein]:NADP+ oxidoreductase | NADP + D-3-Hydroxyhexanoyl-[acp] <-> NADPH + 3-Oxohexanoyl-[acp] | cytosol | 1.1.1.100, 2.3.1.85, 2.3.1.86 | HMPREF0421_21015 and HMPREF0421_21016 | -
fatty-acid--CoA ligase (hexadecenoate), peroxisomal | ATP + CoA + hexadecenoate -> PPi + AMP + Hexadecenoyl-CoA | cytosol | - | HMPREF0421_20952 and HMPREF0421_20727 and HMPREF0421_20805 | -
(3R)-3-Hydroxybutanoyl-[acyl-carrier protein]:NADP+ oxidoreductase | NADP + (R)-3-Hydroxybutanoyl-[acyl-carrier protein] <-> NADPH + Acetoacetyl-ACP | cytosol | 1.1.1.100, 2.3.1.85, 2.3.1.86 | HMPREF0421_21015 and HMPREF0421_21016 | -
FabH | CoA + CO2 + Acetoacetyl-ACP -> Acetyl-CoA + Malonyl-acyl-carrierprotein- | cytosol | 2.3.1.180 | - | -
Palmitate:CoA ligase (AMP-forming) | ATP + CoA + Palmitate -> PPi + AMP + H+ + Palmitoyl-CoA | cytosol | 6.2.1.3 | HMPREF0421_20952 and HMPREF0421_20727 and HMPREF0421_20805 | -
(3R)-3-Hydroxytetradecanoyl-[acyl-carrier-protein]:NADP+ oxidoreductase | NADP + HMA <-> NADPH + 3-oxotetradecanoyl-acp | cytosol | 1.1.1.100, 2.3.1.85, 2.3.1.86 | HMPREF0421_21015 and HMPREF0421_21016 | -
(3R)-3-Hydroxyoctanoyl-[acyl-carrier-protein]:NADP+ oxidoreductase | NADP + (R)-3-Hydroxyoctanoyl-[acyl-carrier protein] <-> NADPH + H+ + 3-oxooctanoyl-acp | cytosol | 1.1.1.100, 2.3.1.85, 2.3.1.86 | HMPREF0421_21015 and HMPREF0421_21016 | -

Genes: HMPREF0421_20364, HMPREF0421_21230, HMPREF0421_21015, HMPREF0421_21016, HMPREF0421_20952, HMPREF0421_20727, HMPREF0421_20805